Pathway: Fructose and mannose metabolism - Helicobacter pylori SouthAfrica7
KEGG pathway hes00051
Organism: Helicobacter pylori SouthAfrica7 (Prokaryotes > Bacteria > Campylobacterota > Helicobacter)
Derived from the reference map by orthology, which does not show that the pathway is active here.
Class: Metabolism > Carbohydrate metabolism

[GDP-L-Fuc biosynthesis, GDP-Man => GDP-L-Fuc (module M01016, complete in this genome)]
Step 1: GDP-mannose => GDP-4-dehydro-6-deoxy-D-mannose. GDP-mannose <=> GDP-4-dehydro-6-deoxy-D-mannose + H2O (R00888, EC 4.2.1.47). Catalysed by GDPmannose 4,6-dehydratase: HPSA_00205.
Step 2: GDP-4-dehydro-6-deoxy-D-mannose => GDP-L-fucose. GDP-L-fucose + NADP+ <=> GDP-4-dehydro-6-deoxy-D-mannose + NADPH + H+ (R05692, EC 1.1.1.271). Catalysed by GDP-L-fucose synthase: HPSA_00210.

[GDP-Man biosynthesis, Man => GDP-Man (module M01015, partly present)]
Step 1: D-Mannose => D-Mannose 6-phosphate. Reaction R01326. No gene is listed for this step.
Step 2: D-Mannose 6-phosphate <=> D-Mannose 1-phosphate (R01818, EC 5.4.2.8). Catalysed by phosphomannomutase / phosphoglucomutase: HPSA_06270.
Step 3: D-Mannose 1-phosphate => GDP-mannose. GTP + D-Mannose 1-phosphate <=> Diphosphate + GDP-mannose (R00885, EC 2.7.7.13). Catalysed by mannose-1-phosphate guanylyltransferase: HPSA_00200.

[Further reactions]
D-Fructose 1,6-bisphosphate => D-Fructose 6-phosphate. D-Fructose 1,6-bisphosphate + H2O <=> D-Fructose 6-phosphate + Orthophosphate (R00762, EC 3.1.3.11). Catalysed by fructose-1,6-bisphosphatase I: HPSA_07430.
D-Fructose 1,6-bisphosphate <=> D-Glyceraldehyde 3-phosphate. D-Fructose 1,6-bisphosphate <=> Glycerone phosphate + D-Glyceraldehyde 3-phosphate (R01068, EC 4.1.2.13). Catalysed by fructose-bisphosphate aldolase, class II: HPSA_00895.
D-Glyceraldehyde 3-phosphate <=> Glycerone phosphate (R01015, EC 5.3.1.1). Catalysed by triosephosphate isomerase (TIM): tpiA (HPSA_00975).
D-Fructose 1-phosphate <=> Glycerone phosphate + D-Glyceraldehyde (R02568, EC 4.1.2.13). Catalysed by fructose-bisphosphate aldolase, class II: HPSA_00895.
L-Fuculose 1-phosphate => (S)-Lactaldehyde + Glycerone phosphate. L-Fuculose 1-phosphate <=> Glycerone phosphate + (S)-Lactaldehyde (R02262, EC 4.1.2.17). Catalysed by L-fuculose-phosphate aldolase: HPSA_00575.
D-Allose 6-phosphate <=> D-Allulose 6-phosphate (R09030, EC 5.3.1.6). Catalysed by ribose 5-phosphate isomerase B: HPSA_02655.

[Compounds on the reference map, across all species]
D-Fructose 6-phosphate; D-Fructose; GDP-mannose; Glycerone phosphate; D-Glyceraldehyde 3-phosphate; D-Mannose; (S)-Lactate; L-Sorbose; alpha-D-Glucose; D-Mannose 6-phosphate; GDP-L-fucose; D-Fructose 1,6-bisphosphate; Mannitol; (S)-Lactaldehyde; Mannan; L-Rhamnose; D-Glyceraldehyde; D-Mannose 1-phosphate; D-Mannitol 1-phosphate; beta-D-Fructose 2,6-bisphosphate; D-Sorbitol; L-Rhamnulose; GDP-D-mannuronate; L-Fucose; D-Fructose 1-phosphate; Sorbitol 6-phosphate; L-Fuculose 1-phosphate; L-Rhamnulose 1-phosphate; GDP-4-dehydro-6-deoxy-D-mannose; Fructan; D-Allose; L-Fuconate; L-Fuculose; (Alginate)n; L-Rhamnonate; L-Rhamnofuranose; 1,4-beta-D-Mannan; Sorbose 1-phosphate; D-Allose 6-phosphate; GDP-6-deoxy-D-talose; L-Fucose 1-phosphate; L-Rhamnono-1,4-lactone; GDP-6-deoxy-D-mannose; beta-D-Fructose 2-phosphate; 2-Dehydro-3-deoxy-L-fuconate; 2-Dehydro-3-deoxy-L-rhamnonate; (beta-D-Mannuronate)n; Oligouronide with 4-deoxy-alpha-L-erythro-hex-4-enopyranuronosyl group; ADP-mannose; 2-(alpha-D-Mannosyl)-3-phosphoglycerate; 2-O-(alpha-D-Mannosyl)-D-glycerate; L-Fucono-1,5-lactone; D-Allulose 6-phosphate; 2,4-Diketo-3-deoxy-L-fuconate; beta-L-Fucopyranose

[Modules complete in this genome]
GDP-L-Fuc biosynthesis, GDP-Man => GDP-L-Fuc (M01016)

[Related pathways]
Glycolysis / Gluconeogenesis; Galactose metabolism; Amino sugar and nucleotide sugar metabolism; Pyruvate metabolism
